iBM3063 (saranicolesousa/S4WC): Cell Envelope Biosynthesis
Organism: Homo sapiens
4 reactions and 5 genes.
The model file names no subsystems; reactions are grouped by the subsystem or pathway that their identifiers have in BiGG, VMH, KEGG or MetaCyc, so a group may be only a fragment of its pathway.

- D-fructose 6-phosphate + L-glutamine => alpha-D-glucosamine 6-phosphate + L-glutamate in the cytosol. glutamine-fructose-6-phosphate transaminase (EC 2.6.1.16), encoded by CDC25C. PMID 2656689. alternative MetaNetX ID MNXR124393 (PR #220);Added from model Yeast8.4.2, from metaDraft
- alpha-D-glucosamine 1-phosphate <=> alpha-D-glucosamine 6-phosphate in the cytosol. phosphoglucosamine mutase (EC 5.4.2.3), encoded by DGUOK. PMID 8174553. Added from model Yeast8.4.2, from metaDraft
- 1D-myo-inositol 1-phosphate + H2O => myo-inositol + phosphate in the cytosol. myo-inositol 1-phosphatase (EC 3.1.3.25), encoded by IL2RA or IL15. PMID 10844654. Added from model Yeast8.4.2, from metaDraft
- D-glucose 1-phosphate + H+ + UTP <=> diphosphate + UDP-D-glucose in the cytosol. UTP-glucose-1-phosphate uridylyltransferase (EC 2.7.7.9), encoded by EIF5AP2. PMID 7588797. MetaNetX ID curated (PR #220);Added from model Yeast8.4.2, from metaDraft